Vitamin B6 metabolism in Synechococcus sp. JA-3-3Ab
Subsystem of KBase model GCF_000013205.1, a genome-scale metabolic model of Synechococcus sp. JA-3-3Ab. It holds 5 reactions and 7 genes.
The model file names no subsystems; reactions are grouped by the subsystem or pathway that their identifiers have in BiGG, VMH, KEGG or MetaCyc, so a group may be only a fragment of its pathway.

1. pyridoxine 5'-phosphate synthase, EC 2.6.99.2
   1-deoxy-D-xylulose5-phosphate + 3-Amino-2-oxopropyl phosphate → 2 H2O + Phosphate + H+ + Pyridoxine phosphate  (cytosol)
   Genes: CYA_RS10675

2. D-erythrose 4-phosphate:NAD+ oxidoreductase, EC 1.2.1.72
   H2O + NAD + D-Erythrose4-phosphate → NADH + 2 H+ + 4-Phosphoerythronate  (cytosol)
   Genes: CYA_RS01525 and CYA_RS10250 and CYA_RS00090

3. NAD-dependent threonine 4-phosphate dehydrogenase, EC 1.1.1.262
   NAD + 4-(Phosphonooxy)-threonine ⇌ NADH + H+ + 2-Amino-3-oxo-4-phosphonooxybutyrate  (cytosol)
   Genes: CYA_RS10935

4. O-Phospho-4-hydroxy-L-threonine phospho-lyase (adding water), EC 4.2.3.1
   H2O + 4-(Phosphonooxy)-threonine → Phosphate + 4-Hydroxy-L-threonine  (cytosol)
   Genes: CYA_RS11520 and CYA_RS01390

5. Pyridoxal 5-phosphate synthase
   L-Glutamine + Glyceraldehyde3-phosphate + D-Ribulose5-phosphate → 3 H2O + Phosphate + Pyridoxal phosphate + L-Glutamate + H+  (cytosol)